Vitamin A metabolism in Enterococcus faecalis TX0043
Subsystem of AGORA2 Enterococcus faecalis TX0043, a genome-scale metabolic model of Enterococcus faecalis TX0043, version 2.01. It holds 5 reactions and 8 genes.

reaction | equation | compartment | EC | gene rule | PMID
BCDO: Beta-Carotene Dioxygenase | beta-carotene + O2 => 2 All-trans-Retinal | cytosol | 1.13.11.63, 1.14.99.36 | WP_002381679.1 | -
RDH1: Retinol Dehydrogenase (All-Trans) | NAD+ + All-trans-Retinol <=> H+ + NADH + All-trans-Retinal | cytosol | 1.1.1.1, 1.1.1.105 | HMPREF9503_RS14025 or HMPREF9503_RS10250 or WP_002381072.1 or WP_002381879.1 | -
RETI1: Retinol Isomerase (11-Cis) | All-trans-Retinol <=> 11-cis-retinol | cytosol | 5.2.1.7 | WP_002362045.1 | -
HMR_6671: Long-Chain-Alcohol O-Fatty-Acyltransferase | Palmitoyl-CoA (n-C16:0CoA) + 11-cis-retinol <=> 11-Cis-Retinyl-Palmitate + CoA | cytosol | 2.3.1.75, 2.3.1.76, 2.3.1.135 | HMPREF9503_RS14270 or WP_002355836.1 | -
RTNLAT: Acyl-CoA:retinol O-acyltransferase | Acyl coenzyme A + All-trans-Retinol <=> Retinyl Ester + CoA + H+ | cytosol | - | WP_002355836.1 or HMPREF9503_RS14270 | -

Genes: WP_002381679.1, HMPREF9503_RS14270, WP_002355836.1, HMPREF9503_RS14025, HMPREF9503_RS10250, WP_002381072.1, WP_002381879.1, WP_002362045.1